One subsystem of GCA_014931415.1 (dienerlab/2026_strain_course), a genome-scale metabolic model of an organism or community that the file does not name: 3 reactions and 2 genes.

1. O-acetyl-L-homoserine:methanethiol 3-amino-3-carboxypropyltransferase, EC 2.5.1.49
   MTTL + O-Acetyl-L-homoserine → H+ + L-Methionine + Acetate  (cytosol)
   Genes: CP063121_1_1763

2. O-acetyl-L-homoserine:hydrogen sulfide S-(3-amino-3-carboxypropyl)transferase, EC 2.5.1.49
   O-Acetyl-L-homoserine + H2S → Acetate + Homocysteine  (cytosol)
   Genes: CP063121_1_1763

3. O3-acetyl-L-serine:thiosulfate 2-amino-2-carboxyethyltransferase (reducing, L-cysteine-forming), EC 2.5.1.47
   O-Acetyl-L-serine + H2S2O3 + trdrd → H+ + Acetate + L-Cysteine + Sulfite + trdox  (cytosol)
   Genes: CP063121_1_1763 or CP063121_1_686

Genes: CP063121_1_1763, CP063121_1_686

Subsystem: S-methyl-5-thio-alpha-D-ribose 1-phosphate degradation III